Aliivibrio_sp_A26_bc70_testmultiplegenomes (TheMEMOLab/SalmonMicrobialGenomeAtlas_SMGA): biotin biosynthesis I
Organism: an organism or community that the file does not name
8 reactions and 10 genes.
The model file names no subsystems; reactions are grouped by the subsystem or pathway that their identifiers have in BiGG, VMH, KEGG or MetaCyc, so a group may be only a fragment of its pathway.

1. biotin synthase, EC 2.8.1.6
   2 S-Adenosyl-L-methionine + L-Cysteine + Dethiobiotin -> 2 L-Methionine + L-Alanine + Biotin + 2 5'-Deoxyadenosine  (cytosol)
   Genes: Aliivibrio_sp._A26_bc70__testmultiplegenomes.RAST.CDS.3199

2. 3 oxo glutaryl acp methyl ester synthase
   Malonyl-[acyl-carrier protein] + Malonyl-acp-methyl-ester <-> CO2 + ACP + 3-Ketoglutaryl-ACP-methyl-ester  (cytosol)
   Genes: Aliivibrio_sp._A26_bc70__testmultiplegenomes.RAST.CDS.995 or Aliivibrio_sp._A26_bc70__testmultiplegenomes.RAST.CDS.2003 or Aliivibrio_sp._A26_bc70__testmultiplegenomes.RAST.CDS.958 or Aliivibrio_sp._A26_bc70__testmultiplegenomes.RAST.CDS.2006 or Aliivibrio_sp._A26_bc70__testmultiplegenomes.RAST.CDS.2019

3. 3 oxo glutaryl acp methyl ester reductase, EC 1.1.1.100
   H+ + NADPH + 3-Ketoglutaryl-ACP-methyl-ester <-> NADP+ + 3-Hydroxyglutaryl-ACP-methyl-ester  (cytosol)
   Genes: Aliivibrio_sp._A26_bc70__testmultiplegenomes.RAST.CDS.2004 or Aliivibrio_sp._A26_bc70__testmultiplegenomes.RAST.CDS.956

4. RXN 11477c, EC 4.2.1.59
   3-Hydroxyglutaryl-ACP-methyl-ester -> H2O + Enoylglutaryl-ACP-methyl-esters  (cytosol)
   Genes: Aliivibrio_sp._A26_bc70__testmultiplegenomes.RAST.CDS.727

5. RXN 11478c, EC 1.3.1.10
   H+ + NADPH + Enoylglutaryl-ACP-methyl-esters <-> NADP+ + Glutaryl-ACP-methyl-esters  (cytosol)
   Genes: Aliivibrio_sp._A26_bc70__testmultiplegenomes.RAST.CDS.1968

6. RXN 11479c, EC 2.3.1.41
   Malonyl-[acyl-carrier protein] + Glutaryl-ACP-methyl-esters -> CO2 + ACP + 3-Ketopimeloyl-ACP-methyl-esters  (cytosol)
   Genes: Aliivibrio_sp._A26_bc70__testmultiplegenomes.RAST.CDS.995 or Aliivibrio_sp._A26_bc70__testmultiplegenomes.RAST.CDS.2006 or Aliivibrio_sp._A26_bc70__testmultiplegenomes.RAST.CDS.2019 or Aliivibrio_sp._A26_bc70__testmultiplegenomes.RAST.CDS.2003

7. 3 oxo pimeloyl acp methyl ester reductase, EC 1.1.1.100
   H+ + NADPH + 3-Ketopimeloyl-ACP-methyl-esters <-> NADP+ + 3-hydroxypimeloyl-ACP-methyl-esters  (cytosol)
   Genes: Aliivibrio_sp._A26_bc70__testmultiplegenomes.RAST.CDS.2004 or Aliivibrio_sp._A26_bc70__testmultiplegenomes.RAST.CDS.956

8. RXN 11481c, EC 4.2.1.59
   3-hydroxypimeloyl-ACP-methyl-esters -> H2O + Enoylpimeloyl-ACP-methyl-esters  (cytosol)
   Genes: Aliivibrio_sp._A26_bc70__testmultiplegenomes.RAST.CDS.727